AGORA2 Lactobacillus paracasei UCD174: O-glycan degradation
Organism: Lactobacillus paracasei UCD174
5 reactions and 5 genes.
Reactions are grouped by the subsystem they have in other AGORA2 strains.

1. GD1b synthase
   CMP-N-acetyl-beta-neuraminate(2-) + ganglioside GM1 <=> CMP + GD1b + H+  (cytoplasm)
   Genes: LCAUCD174_RS06210

2. GD2 synthase
   N-Acetyl-D-galactosaminyl-1,4-beta-N-acetylneuraminyl-2,3-alpha-D- galactosyl-1,4-beta-D-glucosylceramide + CMP-N-acetyl-beta-neuraminate(2-) <=> CMP + GD2 + H+  (cytoplasm)
   Genes: LCAUCD174_RS06210

3. GQ1 synthase
   CMP-N-acetyl-beta-neuraminate(2-) + GT1a <=> CMP + GQ1 + H+  (cytoplasm)
   Genes: LCAUCD174_RS06210

4. GT1b synthase
   CMP-N-acetyl-beta-neuraminate(2-) + N-acetylneuraminosyl-D-galactosyl-N-acetyl-D-galactosaminyl-(N-acetylneuraminosyl)-D-galactosyl-D-glucosylceramide dianion <=> CMP + GT1b + H+  (cytoplasm)
   Genes: LCAUCD174_RS06210

5. Sialidase, Cytosol (Neu2)
   GT1b + H2O => N-acetylneuraminate + GD1b  (cytoplasm)
   Genes: LCAUCD174_RS11855 or WP_003593085.1 or LCAUCD174_RS01015 or WP_003596460.1
   MetaNetX MNXR85310

Genes: LCAUCD174_RS06210, LCAUCD174_RS11855, WP_003593085.1, LCAUCD174_RS01015, WP_003596460.1